One subsystem of Model Exported from COBRA Toolbox (ashi198/GSMM_internship), a genome-scale metabolic model of an organism or community that the file does not name: 20 reactions and 26 genes.

reaction | equation | compartment | EC | gene rule | PMID
L-tyrosine:2-oxoglutarate aminotransferase | 2-Oxoglutarate + L-Tyrosine <=> L-Glutamate + 3-(4-Hydroxyphenyl)pyruvate | unknownCompartment1 | - | WP_017110067.1 or WP_102299537.1 or WP_017108210.1 or WP_065105784.1 or WP_102295757.1 | -
4-Hydroxyphenylpyruvate:oxygen oxidoreductase (hydroxylating,decarboxylating) | Oxygen + 3-(4-Hydroxyphenyl)pyruvate <=> CO2 + Homogentisate | unknownCompartment1 | - | WP_017100488.1 | -
(R)-3-(4-hydroxyphenyl)lactate:NAD+ 2-oxidoreductase | NAD+ + (R)-3-(4-Hydroxyphenyl)lactate <=> NADH + H+ + 3-(4-Hydroxyphenyl)pyruvate | unknownCompartment1 | - | WP_017081793.1 or WP_009845879.1 | -
(R)-3-(4-hydroxyphenyl)lactate:NADP+ 2-oxidoreductase | NADP+ + (R)-3-(4-Hydroxyphenyl)lactate <=> NADPH + H+ + 3-(4-Hydroxyphenyl)pyruvate | unknownCompartment1 | - | WP_009845879.1 | -
4-Hydroxybenzoyl-CoA hydrolase | H2O + 4-Hydroxybenzoyl-CoA <=> CoA + 4-Hydroxybenzoate | unknownCompartment1 | - | WP_017105747.1 | -
chorismate pyruvate-lyase (4-hydroxybenzoate-forming) | Pyruvate + 4-Hydroxybenzoate <=> Chorismate | unknownCompartment1 | - | WP_165689586.1 | -
chorismate hydroxymutase | Chorismate <=> Isochorismate | unknownCompartment1 | - | WP_102296029.1 | -
2-succinyl-5-enolpyruvyl-6-hydroxy-3-cyclohexene-1-carboxylate synthase | 2-Oxoglutarate + Isochorismate <=> CO2 + 2-Succinyl-5-enolpyruvyl-6-hydroxy-3-cyclohexene-1-carboxylate | unknownCompartment1 | - | WP_102296027.1 | -
2-succinyl-6-hydroxy-2,4-cyclohexadiene-1-carboxylate synthase | 2-Succinyl-5-enolpyruvyl-6-hydroxy-3-cyclohexene-1-carboxylate <=> Pyruvate + (1R,6R)-6-Hydroxy-2-succinylcyclohexa-2,4-diene-1-carboxylate | unknownCompartment1 | - | WP_102296025.1 | -
(1R,6R)-6-hydroxy-2-succinylcyclohexa-2,4-diene-1-carboxylate hydrolyase (2-succinylbenzoate-forming) | H2O + 2-Succinylbenzoate <=> (1R,6R)-6-Hydroxy-2-succinylcyclohexa-2,4-diene-1-carboxylate | unknownCompartment1 | - | WP_017110063.1 | -
NADH:menaquinone oxidoreductase | NADH + H+ + Menaquinone <=> NAD+ + Menaquinol | unknownCompartment1 | - | WP_102364407.1 | -
S-adenosyl-L-methione:demethylmenaquinol methyltransferase | S-Adenosyl-L-methionine + Demethylmenaquinol <=> S-Adenosyl-L-homocysteine + Menaquinol | unknownCompartment1 | - | WP_009848055.1 | -
S-adenosyl-L-methionine:2-phytyl-1,4-naphthoquinol C-methyltransferase | S-Adenosyl-L-methionine + Demethylphylloquinol <=> S-Adenosyl-L-homocysteine + Phylloquinol | unknownCompartment1 | - | WP_009848055.1 | -
NADH:phylloquinone oxidoreductase | NADH + H+ + Phylloquinone <=> NAD+ + Phylloquinol | unknownCompartment1 | - | WP_102364407.1 | -
O-Succinylbenzoate:CoA ligase (AMP-forming) | ATP + CoA + 2-Succinylbenzoate <=> Diphosphate + AMP + 2-Succinylbenzoyl-CoA | unknownCompartment1 | - | WP_102296022.1 | -
4-(2-carboxyphenyl)-4-oxobutanoyl-CoA dehydratase (cyclizing) | 2-Succinylbenzoyl-CoA <=> H2O + 1,4-Dihydroxy-2-naphthoyl-CoA | unknownCompartment1 | - | WP_010439547.1 | -
1,4-dihydroxy-2-naphthoyl-CoA hydrolase | H2O + 1,4-Dihydroxy-2-naphthoyl-CoA <=> CoA + 1,4-Dihydroxy-2-naphthoate | unknownCompartment1 | - | WP_004730936.1 | -
all-trans-polyprenyl-diphosphate:1,4-dihydroxy-2-naphthoate polyprenyltransferase | 1,4-Dihydroxy-2-naphthoate + all-trans-Polyprenyl diphosphate <=> CO2 + Diphosphate + Demethylmenaquinol | unknownCompartment1 | - | WP_017104628.1 | -
6-amino-6-deoxyfutalosine ribohydrolase | H2O + 6-Amino-6-deoxyfutalosine <=> Adenine + Dehypoxanthine futalosine | unknownCompartment1 | - | WP_102296579.1 | -
6-amino-6-deoxyfutalosine deaminase | H2O + 6-Amino-6-deoxyfutalosine <=> Ammonia + Futalosine | unknownCompartment1 | - | WP_102297714.1 or WP_102297722.1 or WP_102300393.1 or WP_102294544.1 or WP_102296473.1 | -

Genes: WP_017110067.1, WP_102299537.1, WP_017108210.1, WP_065105784.1, WP_102295757.1, WP_017105747.1, WP_165689586.1, WP_102296029.1, WP_017100488.1, WP_102364407.1, WP_017081793.1, WP_009845879.1, WP_102296022.1, WP_017110063.1, WP_009848055.1, WP_004730936.1, WP_010439547.1, WP_102296027.1, WP_102296025.1, WP_102296579.1, WP_102297714.1, WP_102297722.1, WP_102300393.1, WP_102294544.1, WP_102296473.1, WP_017104628.1

Subsystem: Ubiquinone and other terpenoid-quinone biosynthesis